SRR9274824.asm1 (Gibbons-Lab/2021_microbiome_course_data): Methylglyoxal Metabolism
Organism: an organism or community that the file does not name
4 reactions and 8 genes.
The model file names no subsystems; reactions are grouped by the subsystem or pathway that their identifiers have in BiGG, VMH, KEGG or MetaCyc, so a group may be only a fragment of its pathway.

1. Methylglyoxal synthase, EC 4.2.3.3
   Dihydroxyacetone phosphate → Methylglyoxal + Phosphate  (cytosol)
   Genes: k141_55_102 (can also be spontaneous)

2. Aldose reductase (methylglyoxal), EC 1.1.1.-
   H+ + Methylglyoxal + NADPH → Acetol cytosol + NADP+  (cytosol)
   Genes: k141_27_5 or k141_42_43 or k141_48_45 or k141_54_4 or k141_58_55 or k141_58_57

3. D-Lactaldehyde:NAD+ 1-oxidoreductase, EC 1.1.1.78, 1.1.1.79
   H+ + Methylglyoxal + NADH → D-Lactaldehyde + NAD+  (cytosol)
   Genes: k141_42_43 or k141_48_45

4. Lacaldehyde reductase (R-propane-1,2-diol forming), EC 1.1.1.77
   H+ + D-Lactaldehyde + NADH ⇌ (R)-Propane-1,2-diol + NAD+  (cytosol)
   Genes: k141_48_45 or k141_55_63